Inositol phosphate metabolism in Saccharomyces cerevisiae S288C
Subsystem of The Consensus Genome-Scale Metabolic Model of Yeast (hongzhonglu/digital_cell_course), a genome-scale metabolic model of Saccharomyces cerevisiae S288C. It holds 47 reactions and 8 genes.

1. 4PP-IP5 depyrophosphorylation to IP6, EC 2.7.4.21, 2.7.4.24, 3.6.1.52, 3.6.1.60
   4-diphospho-1D-myo-inositol pentakisphosphate + H2O → H+ + myo-inositol hexakisphosphate + phosphate  (cytoplasm)
   Genes: VIP1 [YLR410W] or DDP1 [YOR163W]
   Evidence: PMID 17412958
   KEGG R05779; MetaNetX MNXR103044
   Note: model.S(601,56) curated (PR #222) | rxnDirection curated (PR #227)

2. 5-diphosphoinositol-1,2,3,4,6-pentakisphosphate diphosphohydrolase, EC 3.6.1.52, 3.6.1.60
   5-diphospho-1D-myo-inositol pentakisphosphate + H2O → H+ + myo-inositol hexakisphosphate + phosphate  (cytoplasm)
   Genes: DDP1 [YOR163W]
   Evidence: PMID 10419486
   KEGG R05779; MetaNetX MNXR103044
   Note: model.S(601,65) curated (PR #222)

3. 6PP-IP5 depyrophosphorylation to IP6, EC 2.7.4.21, 2.7.4.24, 3.6.1.52, 3.6.1.60
   6-diphospho-1D-myo-inositol pentakisphosphate + H2O → H+ + myo-inositol hexakisphosphate + phosphate  (cytoplasm)
   Genes: VIP1 [YLR410W] or DDP1 [YOR163W]
   Evidence: PMID 17412958
   KEGG R05779; MetaNetX MNXR103044
   Note: model.S(601,75) curated (PR #222) | rxnDirection curated (PR #227)

4. diphosphoinositol-1,3,4,6-tetrakisphosphate diphosphohydrolase, EC 3.6.1.52, 3.6.1.60
   5,6-bis(diphospho)-1D-myo-inositol tetrakisphosphate + 3 H2O → 3 H+ + myo-inositol 1,3,4,5,6-pentakisphosphate + 3 phosphate  (cytoplasm)
   Genes: DDP1 [YOR163W]
   Evidence: PMID 10419486
   Note: model.S(601,314) curated (PR #222)

5. myo-inositol-1-phosphate synthase, EC 5.5.1.4
   D-glucose 6-phosphate → 1D-myo-inositol 1-phosphate  (cytoplasm)
   Genes: INO1 [YJL153C]
   MetaNetX MNXR101571

6. myo-inositol 1-phosphatase, EC 3.1.3.25
   1D-myo-inositol 1-phosphate + H2O → myo-inositol + phosphate  (cytoplasm)
   Genes: INM2 [YDR287W] or INM1 [YHR046C]
   Evidence: PMID 10844654
   KEGG R01185; MetaNetX MNXR101570

7. PI synthase (1-16:1, 2-16:1), ER membrane, EC 2.7.8.11
   CDP-diacylglycerol (1-16:1, 2-16:1) + myo-inositol → 2 H+ + CMP + 1-phosphatidyl-1D-myo-inositol (1-16:1, 2-16:1)  (endoplasmic reticulum membrane)
   Genes: PIS1 [YPR113W]
   Evidence: PMID 22345606
   Note: model.S(1281,1147) curated (PR #222)

8. PI 3-P phosphatase (1-16:0, 2-16:1), ER membrane, EC 3.1.3.-
   H2O + 1-phosphatidyl-1D-myo-inositol 3-phosphate (1-16:0, 2-16:1) → 2 H+ + phosphate + 1-phosphatidyl-1D-myo-inositol (1-16:0, 2-16:1)  (endoplasmic reticulum membrane)
   Genes: SAC1 [YKL212W]
   Evidence: PMID 22345606
   Note: model.S(1281,1802) curated (PR #222)

9. PI 3-P phosphatase (1-16:1, 2-16:1), ER membrane, EC 3.1.3.-
   H2O + 1-phosphatidyl-1D-myo-inositol 3-phosphate (1-16:1, 2-16:1) → 2 H+ + phosphate + 1-phosphatidyl-1D-myo-inositol (1-16:1, 2-16:1)  (endoplasmic reticulum membrane)
   Genes: SAC1 [YKL212W]
   Evidence: PMID 22345606
   Note: model.S(1281,1803) curated (PR #222)

10. PI 3-P phosphatase (1-18:0, 2-16:1), ER membrane, EC 3.1.3.-
   H2O + 1-phosphatidyl-1D-myo-inositol 3-phosphate (1-18:0, 2-16:1) → 2 H+ + phosphate + 1-phosphatidyl-1D-myo-inositol (1-18:0, 2-16:1)  (endoplasmic reticulum membrane)
   Genes: SAC1 [YKL212W]
   Evidence: PMID 22345606
   Note: model.S(1281,1804) curated (PR #222)

11. PI 3-P phosphatase (1-18:1, 2-16:1), ER membrane, EC 3.1.3.-
   H2O + 1-phosphatidyl-1D-myo-inositol 3-phosphate (1-18:1, 2-16:1) → 2 H+ + phosphate + 1-phosphatidyl-1D-myo-inositol (1-18:1, 2-16:1)  (endoplasmic reticulum membrane)
   Genes: SAC1 [YKL212W]
   Evidence: PMID 22345606
   Note: model.S(1281,1805) curated (PR #222)

12. PI 3-P phosphatase (1-16:0, 2-18:1), ER membrane, EC 3.1.3.-
   H2O + 1-phosphatidyl-1D-myo-inositol 3-phosphate (1-16:0, 2-18:1) → 2 H+ + phosphate + 1-phosphatidyl-1D-myo-inositol (1-16:0, 2-18:1)  (endoplasmic reticulum membrane)
   Genes: SAC1 [YKL212W]
   Evidence: PMID 22345606
   Note: model.S(1281,1806) curated (PR #222)

13. PI 3-P phosphatase (1-16:1, 2-18:1), ER membrane, EC 3.1.3.-
   H2O + 1-phosphatidyl-1D-myo-inositol 3-phosphate (1-16:1, 2-18:1) → 2 H+ + phosphate + 1-phosphatidyl-1D-myo-inositol (1-16:1, 2-18:1)  (endoplasmic reticulum membrane)
   Genes: SAC1 [YKL212W]
   Evidence: PMID 22345606
   Note: model.S(1281,1807) curated (PR #222)

14. PI 3-P phosphatase (1-18:0, 2-18:1), ER membrane, EC 3.1.3.-
   H2O + 1-phosphatidyl-1D-myo-inositol 3-phosphate (1-18:0, 2-18:1) → 2 H+ + phosphate + 1-phosphatidyl-1D-myo-inositol (1-18:0, 2-18:1)  (endoplasmic reticulum membrane)
   Genes: SAC1 [YKL212W]
   Evidence: PMID 22345606
   Note: model.S(1281,1808) curated (PR #222)

15. PI 3-P phosphatase (1-18:1, 2-18:1), ER membrane, EC 3.1.3.-
   H2O + 1-phosphatidyl-1D-myo-inositol 3-phosphate (1-18:1, 2-18:1) → 2 H+ + phosphate + 1-phosphatidyl-1D-myo-inositol (1-18:1, 2-18:1)  (endoplasmic reticulum membrane)
   Genes: SAC1 [YKL212W]
   Evidence: PMID 22345606
   Note: model.S(1281,1809) curated (PR #222)

16. PI 3-P phosphatase (1-16:0, 2-16:1), Golgi membrane, EC 3.1.3.-
   H2O + 1-phosphatidyl-1D-myo-inositol 3-phosphate (1-16:0, 2-16:1) → phosphate + 2 H+ + 1-phosphatidyl-1D-myo-inositol (1-16:0, 2-16:1)  (Golgi membrane)
   Genes: SAC1 [YKL212W]
   Evidence: PMID 22345606
   Note: model.S(1640,1810) curated (PR #222)

17. PI 3-P phosphatase (1-16:1, 2-16:1), Golgi membrane, EC 3.1.3.-
   H2O + 1-phosphatidyl-1D-myo-inositol 3-phosphate (1-16:1, 2-16:1) → phosphate + 2 H+ + 1-phosphatidyl-1D-myo-inositol (1-16:1, 2-16:1)  (Golgi membrane)
   Genes: SAC1 [YKL212W]
   Evidence: PMID 22345606
   Note: model.S(1640,1811) curated (PR #222)

18. PI 3-P phosphatase (1-18:0, 2-16:1), Golgi membrane, EC 3.1.3.-
   H2O + 1-phosphatidyl-1D-myo-inositol 3-phosphate (1-18:0, 2-16:1) → phosphate + 2 H+ + 1-phosphatidyl-1D-myo-inositol (1-18:0, 2-16:1)  (Golgi membrane)
   Genes: SAC1 [YKL212W]
   Evidence: PMID 22345606
   Note: model.S(1640,1812) curated (PR #222)

19. PI 3-P phosphatase (1-18:1, 2-16:1), Golgi membrane, EC 3.1.3.-
   H2O + 1-phosphatidyl-1D-myo-inositol 3-phosphate (1-18:1, 2-16:1) → phosphate + 2 H+ + 1-phosphatidyl-1D-myo-inositol (1-18:1, 2-16:1)  (Golgi membrane)
   Genes: SAC1 [YKL212W]
   Evidence: PMID 22345606
   Note: model.S(1640,1813) curated (PR #222)

20. PI 3-P phosphatase (1-16:0, 2-18:1), Golgi membrane, EC 3.1.3.-
   H2O + 1-phosphatidyl-1D-myo-inositol 3-phosphate (1-16:0, 2-18:1) → phosphate + 2 H+ + 1-phosphatidyl-1D-myo-inositol (1-16:0, 2-18:1)  (Golgi membrane)
   Genes: SAC1 [YKL212W]
   Evidence: PMID 22345606
   Note: model.S(1640,1814) curated (PR #222)

21. PI 3-P phosphatase (1-16:1, 2-18:1), Golgi membrane, EC 3.1.3.-
   H2O + 1-phosphatidyl-1D-myo-inositol 3-phosphate (1-16:1, 2-18:1) → phosphate + 2 H+ + 1-phosphatidyl-1D-myo-inositol (1-16:1, 2-18:1)  (Golgi membrane)
   Genes: SAC1 [YKL212W]
   Evidence: PMID 22345606
   Note: model.S(1640,1815) curated (PR #222)

22. PI 3-P phosphatase (1-18:0, 2-18:1), Golgi membrane, EC 3.1.3.-
   H2O + 1-phosphatidyl-1D-myo-inositol 3-phosphate (1-18:0, 2-18:1) → phosphate + 2 H+ + 1-phosphatidyl-1D-myo-inositol (1-18:0, 2-18:1)  (Golgi membrane)
   Genes: SAC1 [YKL212W]
   Evidence: PMID 22345606
   Note: model.S(1640,1816) curated (PR #222)

23. PI 3-P phosphatase (1-18:1, 2-18:1), Golgi membrane, EC 3.1.3.-
   H2O + 1-phosphatidyl-1D-myo-inositol 3-phosphate (1-18:1, 2-18:1) → phosphate + 2 H+ + 1-phosphatidyl-1D-myo-inositol (1-18:1, 2-18:1)  (Golgi membrane)
   Genes: SAC1 [YKL212W]
   Evidence: PMID 22345606
   Note: model.S(1640,1817) curated (PR #222)

24. PI 4-P phosphatase (1-16:0, 2-16:1), Golgi membrane, EC 3.1.3.-
   H2O + 1-phosphatidyl-1D-myo-inositol 4-phosphate (1-16:0, 2-16:1) → phosphate + 2 H+ + 1-phosphatidyl-1D-myo-inositol (1-16:0, 2-16:1)  (Golgi membrane)
   Genes: SAC1 [YKL212W]
   Evidence: PMID 22345606
   Note: model.S(1640,1842) curated (PR #222)

25. PI 4-P phosphatase (1-16:1, 2-16:1), Golgi membrane, EC 3.1.3.-
   H2O + 1-phosphatidyl-1D-myo-inositol 4-phosphate (1-16:1, 2-16:1) → phosphate + 2 H+ + 1-phosphatidyl-1D-myo-inositol (1-16:1, 2-16:1)  (Golgi membrane)
   Genes: SAC1 [YKL212W]
   Evidence: PMID 22345606
   Note: model.S(1640,1843) curated (PR #222)

26. PI 4-P phosphatase (1-18:0, 2-16:1), Golgi membrane, EC 3.1.3.-
   H2O + 1-phosphatidyl-1D-myo-inositol 4-phosphate (1-18:0, 2-16:1) → phosphate + 2 H+ + 1-phosphatidyl-1D-myo-inositol (1-18:0, 2-16:1)  (Golgi membrane)
   Genes: SAC1 [YKL212W]
   Evidence: PMID 22345606
   Note: model.S(1640,1844) curated (PR #222)

27. PI 4-P phosphatase (1-18:1, 2-16:1), Golgi membrane, EC 3.1.3.-
   H2O + 1-phosphatidyl-1D-myo-inositol 4-phosphate (1-18:1, 2-16:1) → phosphate + 2 H+ + 1-phosphatidyl-1D-myo-inositol (1-18:1, 2-16:1)  (Golgi membrane)
   Genes: SAC1 [YKL212W]
   Evidence: PMID 22345606
   Note: model.S(1640,1845) curated (PR #222)

28. PI 4-P phosphatase (1-16:0, 2-18:1), Golgi membrane, EC 3.1.3.-
   H2O + 1-phosphatidyl-1D-myo-inositol 4-phosphate (1-16:0, 2-18:1) → phosphate + 2 H+ + 1-phosphatidyl-1D-myo-inositol (1-16:0, 2-18:1)  (Golgi membrane)
   Genes: SAC1 [YKL212W]
   Evidence: PMID 22345606
   Note: model.S(1640,1846) curated (PR #222)

29. PI 4-P phosphatase (1-16:1, 2-18:1), Golgi membrane, EC 3.1.3.-
   H2O + 1-phosphatidyl-1D-myo-inositol 4-phosphate (1-16:1, 2-18:1) → phosphate + 2 H+ + 1-phosphatidyl-1D-myo-inositol (1-16:1, 2-18:1)  (Golgi membrane)
   Genes: SAC1 [YKL212W]
   Evidence: PMID 22345606
   Note: model.S(1640,1847) curated (PR #222)

30. PI 4-P phosphatase (1-18:0, 2-18:1), Golgi membrane, EC 3.1.3.-
   H2O + 1-phosphatidyl-1D-myo-inositol 4-phosphate (1-18:0, 2-18:1) → phosphate + 2 H+ + 1-phosphatidyl-1D-myo-inositol (1-18:0, 2-18:1)  (Golgi membrane)
   Genes: SAC1 [YKL212W]
   Evidence: PMID 22345606
   Note: model.S(1640,1848) curated (PR #222)

31. PI 4-P phosphatase (1-18:1, 2-18:1), Golgi membrane, EC 3.1.3.-
   H2O + 1-phosphatidyl-1D-myo-inositol 4-phosphate (1-18:1, 2-18:1) → phosphate + 2 H+ + 1-phosphatidyl-1D-myo-inositol (1-18:1, 2-18:1)  (Golgi membrane)
   Genes: SAC1 [YKL212W]
   Evidence: PMID 22345606
   Note: model.S(1640,1849) curated (PR #222)

32. PI 4,5-P2 phosphatase (1-16:0, 2-16:1), ER membrane, EC 3.1.3.36
   H2O + 1-phosphatidyl-1D-myo-inositol 4,5-bisphosphate (1-16:0, 2-16:1) → 2 H+ + phosphate + 1-phosphatidyl-1D-myo-inositol 4-phosphate (1-16:0, 2-16:1)  (endoplasmic reticulum membrane)
   Genes: INP54 [YOL065C]
   Evidence: PMID 22345606
   Note: model.S(1281,1882) curated (PR #222)

33. PI 4-P phosphatase (1-16:0, 2-16:1), ER membrane, EC 3.1.3.-
   H2O + 1-phosphatidyl-1D-myo-inositol 4-phosphate (1-16:0, 2-16:1) → 2 H+ + phosphate + 1-phosphatidyl-1D-myo-inositol (1-16:0, 2-16:1)  (endoplasmic reticulum membrane)
   Genes: SAC1 [YKL212W]
   Evidence: PMID 22345606
   Note: model.S(1281,1834) curated (PR #222)

34. PI 4,5-P2 phosphatase (1-16:1, 2-16:1), ER membrane, EC 3.1.3.36
   H2O + 1-phosphatidyl-1D-myo-inositol 4,5-bisphosphate (1-16:1, 2-16:1) → 2 H+ + phosphate + 1-phosphatidyl-1D-myo-inositol 4-phosphate (1-16:1, 2-16:1)  (endoplasmic reticulum membrane)
   Genes: INP54 [YOL065C]
   Evidence: PMID 22345606
   Note: model.S(1281,1883) curated (PR #222)

35. PI 4-P phosphatase (1-16:1, 2-16:1), ER membrane, EC 3.1.3.-
   H2O + 1-phosphatidyl-1D-myo-inositol 4-phosphate (1-16:1, 2-16:1) → 2 H+ + phosphate + 1-phosphatidyl-1D-myo-inositol (1-16:1, 2-16:1)  (endoplasmic reticulum membrane)
   Genes: SAC1 [YKL212W]
   Evidence: PMID 22345606
   Note: model.S(1281,1835) curated (PR #222)

36. PI 4,5-P2 phosphatase (1-18:0, 2-16:1), ER membrane, EC 3.1.3.36
   H2O + 1-phosphatidyl-1D-myo-inositol 4,5-bisphosphate (1-18:0, 2-16:1) → 2 H+ + phosphate + 1-phosphatidyl-1D-myo-inositol 4-phosphate (1-18:0, 2-16:1)  (endoplasmic reticulum membrane)
   Genes: INP54 [YOL065C]
   Evidence: PMID 22345606
   Note: model.S(1281,1884) curated (PR #222)

37. PI 4-P phosphatase (1-18:0, 2-16:1), ER membrane, EC 3.1.3.-
   H2O + 1-phosphatidyl-1D-myo-inositol 4-phosphate (1-18:0, 2-16:1) → 2 H+ + phosphate + 1-phosphatidyl-1D-myo-inositol (1-18:0, 2-16:1)  (endoplasmic reticulum membrane)
   Genes: SAC1 [YKL212W]
   Evidence: PMID 22345606
   Note: model.S(1281,1836) curated (PR #222)

38. PI 4,5-P2 phosphatase (1-18:1, 2-16:1), ER membrane, EC 3.1.3.36
   H2O + 1-phosphatidyl-1D-myo-inositol 4,5-bisphosphate (1-18:1, 2-16:1) → 2 H+ + phosphate + 1-phosphatidyl-1D-myo-inositol 4-phosphate (1-18:1, 2-16:1)  (endoplasmic reticulum membrane)
   Genes: INP54 [YOL065C]
   Evidence: PMID 22345606
   Note: model.S(1281,1885) curated (PR #222)

39. PI 4-P phosphatase (1-18:1, 2-16:1), ER membrane, EC 3.1.3.-
   H2O + 1-phosphatidyl-1D-myo-inositol 4-phosphate (1-18:1, 2-16:1) → 2 H+ + phosphate + 1-phosphatidyl-1D-myo-inositol (1-18:1, 2-16:1)  (endoplasmic reticulum membrane)
   Genes: SAC1 [YKL212W]
   Evidence: PMID 22345606
   Note: model.S(1281,1837) curated (PR #222)

40. PI 4,5-P2 phosphatase (1-16:0, 2-18:1), ER membrane, EC 3.1.3.36
   H2O + 1-phosphatidyl-1D-myo-inositol 4,5-bisphosphate (1-16:0, 2-18:1) → 2 H+ + phosphate + 1-phosphatidyl-1D-myo-inositol 4-phosphate (1-16:0, 2-18:1)  (endoplasmic reticulum membrane)
   Genes: INP54 [YOL065C]
   Evidence: PMID 22345606
   Note: model.S(1281,1886) curated (PR #222)

41. PI 4-P phosphatase (1-16:0, 2-18:1), ER membrane, EC 3.1.3.-
   H2O + 1-phosphatidyl-1D-myo-inositol 4-phosphate (1-16:0, 2-18:1) → 2 H+ + phosphate + 1-phosphatidyl-1D-myo-inositol (1-16:0, 2-18:1)  (endoplasmic reticulum membrane)
   Genes: SAC1 [YKL212W]
   Evidence: PMID 22345606
   Note: model.S(1281,1838) curated (PR #222)

42. PI 4,5-P2 phosphatase (1-16:1, 2-18:1), ER membrane, EC 3.1.3.36
   H2O + 1-phosphatidyl-1D-myo-inositol 4,5-bisphosphate (1-16:1, 2-18:1) → 2 H+ + phosphate + 1-phosphatidyl-1D-myo-inositol 4-phosphate (1-16:1, 2-18:1)  (endoplasmic reticulum membrane)
   Genes: INP54 [YOL065C]
   Evidence: PMID 22345606
   Note: model.S(1281,1887) curated (PR #222)

43. PI 4-P phosphatase (1-16:1, 2-18:1), ER membrane, EC 3.1.3.-
   H2O + 1-phosphatidyl-1D-myo-inositol 4-phosphate (1-16:1, 2-18:1) → 2 H+ + phosphate + 1-phosphatidyl-1D-myo-inositol (1-16:1, 2-18:1)  (endoplasmic reticulum membrane)
   Genes: SAC1 [YKL212W]
   Evidence: PMID 22345606
   Note: model.S(1281,1839) curated (PR #222)

44. PI 4,5-P2 phosphatase (1-18:0, 2-18:1), ER membrane, EC 3.1.3.36
   H2O + 1-phosphatidyl-1D-myo-inositol 4,5-bisphosphate (1-18:0, 2-18:1) → 2 H+ + phosphate + 1-phosphatidyl-1D-myo-inositol 4-phosphate (1-18:0, 2-18:1)  (endoplasmic reticulum membrane)
   Genes: INP54 [YOL065C]
   Evidence: PMID 22345606
   Note: model.S(1281,1888) curated (PR #222)

45. PI 4-P phosphatase (1-18:0, 2-18:1), ER membrane, EC 3.1.3.-
   H2O + 1-phosphatidyl-1D-myo-inositol 4-phosphate (1-18:0, 2-18:1) → 2 H+ + phosphate + 1-phosphatidyl-1D-myo-inositol (1-18:0, 2-18:1)  (endoplasmic reticulum membrane)
   Genes: SAC1 [YKL212W]
   Evidence: PMID 22345606
   Note: model.S(1281,1840) curated (PR #222)

46. PI 4,5-P2 phosphatase (1-18:1, 2-18:1), ER membrane, EC 3.1.3.36
   H2O + 1-phosphatidyl-1D-myo-inositol 4,5-bisphosphate (1-18:1, 2-18:1) → 2 H+ + phosphate + 1-phosphatidyl-1D-myo-inositol 4-phosphate (1-18:1, 2-18:1)  (endoplasmic reticulum membrane)
   Genes: INP54 [YOL065C]
   Evidence: PMID 22345606
   Note: model.S(1281,1889) curated (PR #222)

47. PI 4-P phosphatase (1-18:1, 2-18:1), ER membrane, EC 3.1.3.-
   H2O + 1-phosphatidyl-1D-myo-inositol 4-phosphate (1-18:1, 2-18:1) → 2 H+ + phosphate + 1-phosphatidyl-1D-myo-inositol (1-18:1, 2-18:1)  (endoplasmic reticulum membrane)
   Genes: SAC1 [YKL212W]
   Evidence: PMID 22345606
   Note: model.S(1281,1841) curated (PR #222)

Genes: VIP1, DDP1, INM2, INM1, INO1, PIS1, SAC1, INP54